# 2-Oxocarboxylic acid metabolism - Candidatus Protochlamydia amoebophila
KEGG pathway pcu01210
Organism: Candidatus Protochlamydia amoebophila (Prokaryotes > Bacteria > Chlamydiota > Protochlamydia)
Derived from the reference map by orthology, which does not show that the pathway is active here.
Class: Pathway map

2-Oxocarboxylic acids, also called 2-oxo acids and alpha-keto acids, are the most elementary set of metabolites that includes pyruvate (2-oxopropanoate), 2-oxobutanoate, oxaloacetate (2-oxosuccinate) and 2-oxoglutarate. This diagram illustrates the architecture of chain extension and modification reaction modules for 2-oxocarboxylic acids. The chain extension module RM001 is a tricarboxylic pathway where acetyl-CoA derived carbon is used to extend the chain length by one. The chain modification modules RM002 (including RM032) and RM033, together with a reductive amination step (RC00006 or RC00036), generate basic and branched-chain amino acids, respectively. The modification module RM030 is used in the biosynthesis of glucosinolates, a class of plant secondary metabolites, for conversion to oxime followed by addition of thio-glucose moiety. Furthermore, the chain extension from 2-oxoadipate to 2-oxosuberate is followed by coenzyme B biosynthesis in methonogenic archaea.

Citrate cycle, first carbon oxidation, oxaloacetate => 2-oxoglutarate (module M00010, complete in this genome):
Step 1: Oxaloacetate + Acetyl-CoA => Citrate. Citrate + CoA <=> Acetyl-CoA + H2O + Oxaloacetate (R00351, EC 2.3.3.1). Catalysed by citrate synthase: PC_RS08485, gltA (pc1771).
Step 2: Citrate => Isocitrate. Citrate <=> cis-Aconitate + H2O (R01325, EC 4.2.1.3). Catalysed by aconitate hydratase: acnB (pc0865); aconitate hydratase A / 2-methylisocitrate dehydratase: acnA (PC_RS04170). Then: Isocitrate <=> cis-Aconitate + H2O (R01900, EC 4.2.1.3). Catalysed by aconitate hydratase: acnB; aconitate hydratase A / 2-methylisocitrate dehydratase: acnA. Alternatively: Citrate <=> Isocitrate (R01324, EC 4.2.1.3). Catalysed by aconitate hydratase: acnB; aconitate hydratase A / 2-methylisocitrate dehydratase: acnA.
Step 3: Isocitrate => 2-Oxoglutarate. Isocitrate + NADP+ <=> Oxalosuccinate + NADPH + H+ (R01899, EC 1.1.1.42). Catalysed by isocitrate dehydrogenase: PC_RS08550. Then: Oxalosuccinate <=> 2-Oxoglutarate + CO2 (R00268, EC 1.1.1.42). Catalysed by isocitrate dehydrogenase: PC_RS08550. Alternatively: Isocitrate + NADP+ <=> 2-Oxoglutarate + CO2 + NADPH + H+ (R00267, EC 1.1.1.42). Catalysed by isocitrate dehydrogenase: PC_RS08550.

Further reactions:
- L-Aspartate => 4-Phospho-L-aspartate. ATP + L-Aspartate <=> ADP + 4-Phospho-L-aspartate (R00480, EC 2.7.2.4). Catalysed by aspartate kinase: PC_RS03670.
- 4-Phospho-L-aspartate => L-Aspartate 4-semialdehyde. L-Aspartate 4-semialdehyde + Orthophosphate + NADP+ <=> 4-Phospho-L-aspartate + NADPH + H+ (R02291, EC 1.2.1.11). Catalysed by aspartate-semialdehyde dehydrogenase: PC_RS05320.
- Links 2-Oxoglutarate + L-Phenylalanine and L-Glutamate + Phenylpyruvate. L-Phenylalanine + 2-Oxoglutarate <=> Phenylpyruvate + L-Glutamate (R00694, EC 2.6.1.1). Catalysed by aspartate aminotransferase: PC_RS00335.
- Links 2-Oxoglutarate + L-Tyrosine and L-Glutamate + 3-(4-Hydroxyphenyl)pyruvate. L-Tyrosine + 2-Oxoglutarate <=> 3-(4-Hydroxyphenyl)pyruvate + L-Glutamate (R00734, EC 2.6.1.1). Catalysed by aspartate aminotransferase: PC_RS00335.
- 2-Oxoglutarate => Succinyl-CoA. 2-Oxoglutarate + CoA + NAD+ <=> Succinyl-CoA + CO2 + NADH + H+ (R08549, EC 1.2.1.105). Catalysed by 2-oxoglutarate dehydrogenase E1 component: PC_RS05260; dihydrolipoyl dehydrogenase: PC_RS00745, PC_RS05250, lpdA (pc0151), dld1 (pc1088); 2-oxoglutarate dehydrogenase E2 component (dihydrolipoamide succinyltransferase): PC_RS05255.
- 2-Oxoadipate => Glutaryl-CoA. 2-Oxoadipate + CoA + NAD+ <=> Glutaryl-CoA + CO2 + NADH + H+ (R01933, EC 1.2.1.-). Catalysed by dihydrolipoyl dehydrogenase: PC_RS00745, PC_RS05250, lpdA, dld1; 2-oxoglutarate dehydrogenase E2 component (dihydrolipoamide succinyltransferase): PC_RS05255.
- Pyruvate => Acetyl-CoA. Pyruvate + CoA + NAD+ <=> Acetyl-CoA + CO2 + NADH + H+ (R00209, EC 1.2.1.104). Catalysed by pyruvate dehydrogenase E1 component subunit alpha: PC_RS08300; pyruvate dehydrogenase E1 component subunit beta: PC_RS08295; dihydrolipoyl dehydrogenase: PC_RS00745, PC_RS05250, lpdA, dld1; pyruvate dehydrogenase E2 component (dihydrolipoyllysine-residue acetyltransferase): PC_RS08290.
- 3-Methyl-2-oxobutanoic acid => 2-Methylpropanoyl-CoA. 3-Methyl-2-oxobutanoic acid + CoA + NAD+ <=> 2-Methylpropanoyl-CoA + CO2 + NADH + H+ (R01210, EC 1.2.1.25). Catalysed by dihydrolipoyl dehydrogenase: PC_RS00745, PC_RS05250, lpdA, dld1.
- (S)-3-Methyl-2-oxopentanoic acid => (S)-2-Methylbutanoyl-CoA. (S)-3-Methyl-2-oxopentanoic acid + CoA + NAD+ <=> (S)-2-Methylbutanoyl-CoA + CO2 + NADH + H+ (R03171, EC 1.2.1.25). Catalysed by dihydrolipoyl dehydrogenase: PC_RS00745, PC_RS05250, lpdA, dld1.
- Oxaloacetate <=> L-Aspartate. L-Aspartate + 2-Oxoglutarate <=> Oxaloacetate + L-Glutamate (R00355, EC 2.6.1.1). Catalysed by aspartate aminotransferase: PC_RS00335.
- 4-Methyl-2-oxopentanoate => 3-Methylbutanoyl-CoA. 4-Methyl-2-oxopentanoate + CoA + NAD+ <=> 3-Methylbutanoyl-CoA + CO2 + NADH + H+ (R01651, EC 1.2.1.25). Catalysed by dihydrolipoyl dehydrogenase: PC_RS00745, PC_RS05250, lpdA, dld1.

Modules complete in this genome:
- Citrate cycle, first carbon oxidation, oxaloacetate => 2-oxoglutarate (M00010)
- Citrate cycle, second carbon oxidation, 2-oxoglutarate => oxaloacetate (M00011)
- Pyruvate oxidation, pyruvate => acetyl-CoA (M00307)

Related pathways:
- Citrate cycle (TCA cycle); Arginine biosynthesis; Alanine, aspartate and glutamate metabolism; Glycine, serine and threonine metabolism; Cysteine and methionine metabolism; Lysine biosynthesis; Lysine degradation; Pyruvate metabolism; Propanoate metabolism; Methane metabolism
